Pathway: Ubiquinone and other terpenoid-quinone biosynthesis - Xylella fastidiosa Hib4
KEGG pathway xfh00130
Organism: Xylella fastidiosa Hib4 (Prokaryotes > Bacteria > other Gammaproteobacteria > Xylella)
The steps and any description are KEGG's general ones. This genome's genes are matched to them by orthology.
Class: Metabolism > Metabolism of cofactors and vitamins

Ubiquinone (UQ), also called coenzyme Q, and plastoquinone (PQ) are electron carriers in oxidative phosphorylation and photosynthesis, respectively. The quinoid nucleus of ubiquinone is derived from the shikimate pathway; 4-hydroxybenzoate is directly formed from chorismate in bacteria, while it can be formed from either chorismate or tyrosine in yeast. The following biosynthesis of terpenoid moiety involves reactions of prenylation, decarboxylation, and three hydroxylations alternating with three methylations. The order of these reactions are somewhat different between bacteria and yeast. Phylloquinone (vitamin K1), menaquinone (vitamin K2), and tocopherol (vitamin E) are fat-soluble vitamins. Phylloquinone is a compound present in all photosynthetic plants serving as a cofactor for photosystem I-mediated electron transport. Menaquinone is an obligatory component of the electron-transfer pathway in bacteria.

Ubiquinone biosynthesis, prokaryotes, chorismate (+ polyprenyl-PP) => ubiquinol (module M00117, partly present)
Step 1: Chorismate <=> 4-Hydroxybenzoate. 4-Hydroxybenzoate + Pyruvate <=> Chorismate (R01302, EC 4.1.3.40). Catalysed by chorismate lyase / 3-hydroxybenzoate synthase: XFHB_11425.
Step 2: 4-Hydroxybenzoate + all-trans-Polyprenyl diphosphate => 4-Hydroxy-3-polyprenylbenzoate. all-trans-Polyprenyl diphosphate + 4-Hydroxybenzoate <=> 4-Hydroxy-3-polyprenylbenzoate + Diphosphate (R05000, EC 2.5.1.39). Catalysed by 4-hydroxybenzoate polyprenyltransferase: ubiA (XFHB_00255).
Step 3: 4-Hydroxy-3-polyprenylbenzoate => 2-Polyprenylphenol. Reaction R04985. No gene is listed for this step.
Step 4: 2-Polyprenylphenol => 2-Polyprenyl-6-hydroxyphenol. Reaction R08768. No gene is listed for this step.
Step 5: 2-Polyprenyl-6-hydroxyphenol => 2-Polyprenyl-6-methoxyphenol. 2-Polyprenyl-6-hydroxyphenol + S-Adenosyl-L-methionine <=> 2-Polyprenyl-6-methoxyphenol + S-Adenosyl-L-homocysteine (R08769, EC 2.1.1.222). Catalysed by 2-polyprenyl-6-hydroxyphenyl methylase / 3-demethylubiquinone-9 3-methyltransferase: XFHB_02805.
Step 6: 2-Polyprenyl-6-methoxyphenol => 2-Methoxy-6-all-trans-polyprenyl-1,4-benzoquinol. 2-Polyprenyl-6-methoxyphenol + Oxygen <=> 2-Methoxy-6-all-trans-polyprenyl-1,4-benzoquinol + H2O (R12658, EC 1.14.13.-). Catalysed by 2-octaprenyl-6-methoxyphenol hydroxylase: ubiH (XFHB_11145).
Step 7: 2-Methoxy-6-all-trans-polyprenyl-1,4-benzoquinol => 5-Methoxy-2-methyl-3-(all-trans-polyprenyl)benzene-1,4-diol. S-Adenosyl-L-methionine + 2-Methoxy-6-all-trans-polyprenyl-1,4-benzoquinol <=> S-Adenosyl-L-homocysteine + 5-Methoxy-2-methyl-3-(all-trans-polyprenyl)benzene-1,4-diol (R09737, EC 2.1.1.201). Catalysed by demethylmenaquinone methyltransferase / 2-methoxy-6-polyprenyl-1,4-benzoquinol methylase: ubiE (XFHB_04300).
Step 8: 5-Methoxy-2-methyl-3-(all-trans-polyprenyl)benzene-1,4-diol => 3-Demethylubiquinol. 5-Methoxy-2-methyl-3-(all-trans-polyprenyl)benzene-1,4-diol + Reduced acceptor + Oxygen <=> 3-Demethylubiquinol + Acceptor + H2O (R12067, EC 1.14.99.60). Catalysed by 3-demethoxyubiquinol 3-hydroxylase: XFHB_11150; 3-demethoxyubiquinol 3-hydroxylase: XFHB_04530.
Step 9: 3-Demethylubiquinol => Ubiquinol. S-Adenosyl-L-methionine + 3-Demethylubiquinol <=> S-Adenosyl-L-homocysteine + Ubiquinol (R12657, EC 2.1.1.64). Catalysed by 2-polyprenyl-6-hydroxyphenyl methylase / 3-demethylubiquinone-9 3-methyltransferase: XFHB_02805.

Further reactions
Demethylmenaquinol => Menaquinol. Demethylmenaquinol + S-Adenosyl-L-methionine <=> Menaquinol + S-Adenosyl-L-homocysteine (R09736, EC 2.1.1.163). Catalysed by demethylmenaquinone methyltransferase / 2-methoxy-6-polyprenyl-1,4-benzoquinol methylase: ubiE.
Phylloquinone => Phylloquinol. Phylloquinone + NADH + H+ <=> Phylloquinol + NAD+ (R03816, EC 1.6.5.2). Catalysed by NAD(P)H dehydrogenase (quinone): XFHB_06540, XFHB_09920, XFHB_10075; NAD(P)H dehydrogenase (quinone): XFHB_01005, XFHB_06715.
Links 2-Polyprenyl-3-methyl-6-methoxy-1,4-benzoquinone and 2-Polyprenyl-3-methyl-5-hydroxy-6-methoxy-1,4-benzoquinone. 2-Polyprenyl-3-methyl-6-methoxy-1,4-benzoquinone + Reduced acceptor + Oxygen <=> 2-Polyprenyl-3-methyl-5-hydroxy-6-methoxy-1,4-benzoquinone + Acceptor + H2O (R08775, EC 1.14.13.-). Catalysed by 3-demethoxyubiquinol 3-hydroxylase: XFHB_11150; 3-demethoxyubiquinol 3-hydroxylase: XFHB_04530.
Menaquinone => Menaquinol. Menaquinone + H+ + NADH <=> Menaquinol + NAD+ (R02964, EC 1.6.5.2). Catalysed by NAD(P)H dehydrogenase (quinone): XFHB_06540, XFHB_09920, XFHB_10075; NAD(P)H dehydrogenase (quinone): XFHB_01005, XFHB_06715.
2-Polyprenyl-6-methoxyphenol + Oxygen <=> 2-Polyprenyl-6-methoxy-1,4-benzoquinone + H2O (R08773, EC 1.14.13.-). Catalysed by 2-octaprenyl-6-methoxyphenol hydroxylase: ubiH.
2-Polyprenyl-6-methoxy-1,4-benzoquinone + S-Adenosyl-L-methionine <=> 2-Polyprenyl-3-methyl-6-methoxy-1,4-benzoquinone + S-Adenosyl-L-homocysteine (R08774). Catalysed by demethylmenaquinone methyltransferase / 2-methoxy-6-polyprenyl-1,4-benzoquinol methylase: ubiE.
